One subsystem of GCA_000024945.1 (dienerlab/2026_strain_course), a genome-scale metabolic model of an organism or community that the file does not name: 3 reactions and 2 genes.

reaction | equation | compartment | EC | gene rule | PMID
D-Ribulose-5-phosphate 3-epimerase | D-Ribulose5-phosphate ⇌ D-Xylulose5-phosphate | cytosol | 5.1.3.1 | CP001820_1_856 | -
sedoheptulose-7-phosphate:D-glyceraldehyde-3-phosphate glyceronetransferase | Glyceraldehyde3-phosphate + Sedoheptulose7-phosphate ⇌ D-fructose-6-phosphate + D-Erythrose4-phosphate | cytosol | 2.2.1.2 | CP001820_1_516 | -
Ribulose Phosphate 3 Epimerase | L-ribulose-5-phosphate ⇌ L-Xylulose 5-phosphate | cytosol | 5.1.3.1 | CP001820_1_856 | -

Subsystem: pentose phosphate pathway (non-oxidative branch)